auto (LikeScience/finding-community-objective-functions): Transport
Organism: an organism or community that the file does not name
166 reactions and 91 genes.
The model file names no subsystems; reactions are grouped by the subsystem or pathway that their identifiers have in BiGG, VMH, KEGG or MetaCyc, so a group may be only a fragment of its pathway.

reaction | equation | compartment | EC | gene rule | PMID
Dipeptide transport via ABC system (met-ala) | ATP [cytosol] + H2O [cytosol] + met-L-ala-L [extracellular] → ADP [cytosol] + H+ [cytosol] + met-L-ala-L [cytosol] + Phosphate [cytosol] | several | 3.A.1.5.- | CAETHG_RS07520 | -
Dipeptide transport via ABC system (ala-leu) | ATP [cytosol] + H2O [cytosol] + Ala-Leu [extracellular] → ADP [cytosol] + H+ [cytosol] + Phosphate [cytosol] + Ala-Leu [cytosol] | several | 3.6.3.23, 3.A.1.5.- | CAETHG_RS07520 | -
Deoxyribose transport via ABC system | ATP [cytosol] + H2O [cytosol] + Thyminose [extracellular] → ADP [cytosol] + H+ [cytosol] + Phosphate [cytosol] + Thyminose [cytosol] | several | 3.6.3.17 | - | -
Gly-Cys ABC transporters | ATP [cytosol] + H2O [cytosol] + Gly-Cys [extracellular] → ADP [cytosol] + Phosphate [cytosol] + Gly-Cys [cytosol] | several | 3.A.1.5.- | CAETHG_RS07520 | -
L-methionine R-oxide transport via ABC system | ATP [cytosol] + H2O [cytosol] + L-methionine R-oxide [extracellular] → ADP [cytosol] + H+ [cytosol] + Phosphate [cytosol] + L-methionine R-oxide [cytosol] | several | - | - | -
Vitamin ABC transport | ATP [cytosol] + H2O [cytosol] + Vitamin B12 [extracellular] → ADP [cytosol] + H+ [cytosol] + Phosphate [cytosol] + Vitamin B12 [cytosol] | several | - | CAETHG_RS13145 and CAETHG_RS13140 and CAETHG_RS13135 | -
INSt2r | H+ [extracellular] + Inosine [extracellular] ⇌ H+ [cytosol] + Inosine [cytosol] | several | - | CAETHG_RS19245 | -
methanesulfonate transport via ABC system | ATP [cytosol] + H2O [cytosol] + methanesulfonate [extracellular] → ADP [cytosol] + H+ [cytosol] + Phosphate [cytosol] + methanesulfonate [cytosol] | several | - | - | -
Orthophosphate-ABC transport | ATP [cytosol] + H2O [cytosol] + Phosphate [extracellular] → ADP [cytosol] + H+ [cytosol] + 2 Phosphate [cytosol] | several | 3.6.3.27, 3.A.1.7.-, 7.3.2.1 | CAETHG_RS16325 and CAETHG_RS16315 and CAETHG_RS16320 and CAETHG_RS16310 | -
Gly-Try ABC transporters | ATP [cytosol] + H2O [cytosol] + Gly-Tyr [extracellular] → ADP [cytosol] + Phosphate [cytosol] + Gly-Tyr [cytosol] | several | 3.A.1.5.- | CAETHG_RS07520 | -
Spermidine-ABC transport | ATP [cytosol] + H2O [cytosol] + Spermidine [extracellular] → ADP [cytosol] + H+ [cytosol] + Phosphate [cytosol] + Spermidine [cytosol] | several | 3.6.3.31 | - | -
Galactitol transport via PEP:Pyr PTS | Phosphoenolpyruvate [cytosol] + Dulcose [extracellular] ⇌ Pyruvate [cytosol] + Galactitol 1-phosphate [cytosol] | several | - | - | -
Glucose-phosphotransferase (PTS) system | Phosphoenolpyruvate [cytosol] + D-Glucose [extracellular] ⇌ Pyruvate [cytosol] + D-glucose-6-phosphate [cytosol] | several | - | - | -
D-fructose transport via PEP:Pyr PTS | Phosphoenolpyruvate [cytosol] + D-Fructose [extracellular] ⇌ Pyruvate [cytosol] + D-fructose-1-phosphate [cytosol] | several | - | - | -
salicin transport via PEP:Pyr PTS | Phosphoenolpyruvate [cytosol] + Salicin [extracellular] ⇌ Pyruvate [cytosol] + Salicin-6P [cytosol] | several | - | - | -
mannitol transport via PEP:Pyr PTS | Phosphoenolpyruvate [cytosol] + D-Mannitol [extracellular] ⇌ Pyruvate [cytosol] + D-mannitol-1-phosphate [cytosol] | several | - | - | -
D-sorbitol transport via PEP:Pyr PTS | Phosphoenolpyruvate [cytosol] + Sorbitol [extracellular] ⇌ Pyruvate [cytosol] + Sorbitol 6-phosphate [cytosol] | several | - | - | -
D-glucosamine transport via PEP:Pyr PTS | Phosphoenolpyruvate [cytosol] + GLUM [extracellular] ⇌ Pyruvate [cytosol] + D-Glucosamine phosphate [cytosol] | several | - | - | -
N-Acetyl-D-glucosamine transport via PEP:Pyr PTS | Phosphoenolpyruvate [cytosol] + N-Acetyl-D-glucosamine [extracellular] ⇌ Pyruvate [cytosol] + N-Acetyl-D-glucosamine 6-phosphate [cytosol] | several | - | - | -
trehalose transport via PEP:Pyr PTS | Phosphoenolpyruvate [cytosol] + TRHL [extracellular] ⇌ Pyruvate [cytosol] + Trehalose 6-phosphate [cytosol] | several | - | - | -
D-mannose transport via PEP:Pyr PTS | Phosphoenolpyruvate [cytosol] + D-Mannose [extracellular] ⇌ Pyruvate [cytosol] + D-mannose-6-phosphate [cytosol] | several | - | - | -
sucrose transport via PEP:Pyr PTS | Phosphoenolpyruvate [cytosol] + Sucrose [extracellular] ⇌ Pyruvate [cytosol] + 6-Phosphosucrose [cytosol] | several | - | - | -
maltose transport via PEP:Pyr PTS | Phosphoenolpyruvate [cytosol] + Maltose [extracellular] ⇌ Pyruvate [cytosol] + maltose-6-phosphate [cytosol] | several | - | - | -
arbutin transport via PEP:Pyr PTS | Phosphoenolpyruvate [cytosol] + Ursin [extracellular] ⇌ Pyruvate [cytosol] + Arbutin-6P [cytosol] | several | - | - | -
Pyruvate transport via proton symport | H+ [extracellular] + Pyruvate [extracellular] ⇌ H+ [cytosol] + Pyruvate [cytosol] | several | - | - | -
sulfoacetate transport via ABC system | ATP [cytosol] + H2O [cytosol] + Sulfoacetate [extracellular] → ADP [cytosol] + H+ [cytosol] + Phosphate [cytosol] + Sulfoacetate [cytosol] | several | - | - | -
D-serine transport in/out via proton symport | H+ [extracellular] + D-Serine [extracellular] ⇌ H+ [cytosol] + D-Serine [cytosol] | several | 2.A.3.1.- | CAETHG_RS12240 or CAETHG_RS09250 or CAETHG_RS14390 or CAETHG_RS19125 | -
L-lysine reversible transport via proton symport | H+ [extracellular] + L-Lysine [extracellular] ⇌ H+ [cytosol] + L-Lysine [cytosol] | several | - | CAETHG_RS02360 or CAETHG_RS01275 | -
Dipeptide transport via ABC system (cgly) | ATP [cytosol] + H2O [cytosol] + Cys-Gly [extracellular] → ADP [cytosol] + H+ [cytosol] + Phosphate [cytosol] + Cys-Gly [cytosol] | several | 3.6.3.23, 3.A.1.5.- | CAETHG_RS07520 | -
Protein biosynthesis | Protein biosynthesis [extracellular] → Protein biosynthesis [cytosol] | several | - | - | -
Dipeptide transport via ABC system (ala-glu) | ATP [cytosol] + H2O [cytosol] + ala-L-glu-L [extracellular] → ADP [cytosol] + H+ [cytosol] + Phosphate [cytosol] + ala-L-glu-L [cytosol] | several | 3.A.1.5.- | CAETHG_RS07520 | -
L-Methionine ABC transport | ATP [cytosol] + H2O [cytosol] + L-Methionine [extracellular] → ADP [cytosol] + H+ [cytosol] + L-Methionine [cytosol] + Phosphate [cytosol] | several | 3.6.3.22 | - | -
MetTrans | H+ [extracellular] + L-Methionine [extracellular] ⇌ H+ [cytosol] + L-Methionine [cytosol] | several | - | - | -
Nitrate-ABC transport | ATP [cytosol] + H2O [cytosol] + Nitrate [extracellular] → ADP [cytosol] + H+ [cytosol] + Phosphate [cytosol] + Nitrate [cytosol] | several | 3.6.3.26, 7.3.2.e | CAETHG_RS03475 | -
Nitrate reductase (Menaquinol-8) | 2 H+ [cytosol] + Menaquinol 8 [cytosol] + Nitrate [cytosol] ⇌ H2O [cytosol] + Menaquinone 8 [cytosol] + 2 H+ [extracellular] + Nitrite [cytosol] | several | - | CAETHG_RS02085 | -
nitrite transport in via proton symport | H+ [extracellular] + Nitrite [extracellular] ⇌ H+ [cytosol] + Nitrite [cytosol] | several | - | CAETHG_RS17575 | -
nitrate transport in via proton symport | H+ [extracellular] + Nitrate [extracellular] ⇌ H+ [cytosol] + Nitrate [cytosol] | several | - | CAETHG_RS17575 | -
Nitrate reductase (Ubiquinol-8) | 2 H+ [cytosol] + Nitrate [cytosol] + Ubiquinol-8 [cytosol] → H2O [cytosol] + 2 H+ [extracellular] + Nitrite [cytosol] + Ubiquinone-8 [cytosol] | several | 1.7.99.4 | - | -
Xanthine ion-coupled transport | H+ [extracellular] + XAN [extracellular] ⇌ H+ [cytosol] + XAN [cytosol] | several | 2.A.40.-.- | CAETHG_RS02145 | -
Dipeptide transport via ABC system (gly-asp) | ATP [cytosol] + H2O [cytosol] + gly-asp-L [extracellular] → ADP [cytosol] + H+ [cytosol] + Phosphate [cytosol] + gly-asp-L [cytosol] | several | 3.6.3.23 | CAETHG_RS07520 | -
hexanesulfonate transport via ABC system | ATP [cytosol] + H2O [cytosol] + hexanesulfonate [extracellular] → ADP [cytosol] + H+ [cytosol] + Phosphate [cytosol] + hexanesulfonate [cytosol] | several | - | - | -
Na+/malate symporter | Na+ [extracellular] + L-Malate [extracellular] → Na+ [cytosol] + L-Malate [cytosol] | several | - | CAETHG_RS03875 | - Closed in the default model.
L-malate transport in via proton symport | H+ [extracellular] + L-Malate [extracellular] ⇌ H+ [cytosol] + L-Malate [cytosol] | several | 2.A.56.-.- | CAETHG_RS03875 | -
inositol transport in via proton symport | H+ [extracellular] + L-Inositol [extracellular] ⇌ H+ [cytosol] + L-Inositol [cytosol] | several | - | CAETHG_RS18110 | -
deoxyinosine transport in via proton symport | H+ [extracellular] + Deoxyinosine [extracellular] ⇌ H+ [cytosol] + Deoxyinosine [cytosol] | several | - | CAETHG_RS19245 | -
glycine transport in/out via proton symport | H+ [extracellular] + Glycine [extracellular] ⇌ Glycine [cytosol] + H+ [cytosol] | several | 2.A.3.1.- | CAETHG_RS12240 or CAETHG_RS09250 or CAETHG_RS14390 or CAETHG_RS19125 | -
DADNt2 | H+ [extracellular] + Deoxyadenosine [extracellular] ⇌ H+ [cytosol] + Deoxyadenosine [cytosol] | several | - | - | -
D-galactonate transport via proton symport, reversible | H+ [extracellular] + D-Galactonate [extracellular] ⇌ H+ [cytosol] + D-Galactonate [cytosol] | several | - | CAETHG_RS16915 | -
Dipeptide transport via ABC system (ala-his) | ATP [cytosol] + H2O [cytosol] + Ala-His [extracellular] → ADP [cytosol] + H+ [cytosol] + Phosphate [cytosol] + Ala-His [cytosol] | several | 3.6.3.23, 3.A.1.5.- | CAETHG_RS07520 | -
Gly-Leu ABC transporters | ATP [cytosol] + H2O [cytosol] + Gly-Leu [extracellular] → ADP [cytosol] + Phosphate [cytosol] + Gly-Leu [cytosol] | several | 3.A.1.5.- | CAETHG_RS07520 | -
Na+:proline symport | Na+ [extracellular] + L-Proline [extracellular] → Na+ [cytosol] + L-Proline [cytosol] | several | - | CAETHG_RS00645 | -
ProTrans | H+ [extracellular] + L-Proline [extracellular] ⇌ H+ [cytosol] + L-Proline [cytosol] | several | - | - | -
ARGt2 | H+ [extracellular] + L-Arginine [extracellular] → H+ [cytosol] + L-Arginine [cytosol] | several | - | CAETHG_RS12545 or CAETHG_RS14850 or CAETHG_RS12540 or CAETHG_RS01100 | - Closed in the default model.
arginine/ornithine antiporter (periplasm) | Ornithine [cytosol] + L-Arginine [extracellular] ⇌ L-Arginine [cytosol] + Ornithine [extracellular] | several | - | CAETHG_3024 and CAETHG_3023 | -
Dipeptide transport via ABC system (ala-asp) | ATP [cytosol] + H2O [cytosol] + ala-L-asp-L [extracellular] → ADP [cytosol] + H+ [cytosol] + Phosphate [cytosol] + ala-L-asp-L [cytosol] | several | 3.6.3.23, 3.A.1.5.- | CAETHG_RS07520 | -
chromate transport out via proton antiport | H+ [extracellular] + chromate [cytosol] ⇌ H+ [cytosol] + chromate [extracellular] | several | 2.A.51.-.- | CAETHG_RS07330 or CAETHG_RS07325 | -
maltohexaose transport via ABC system | ATP [cytosol] + H2O [cytosol] + Maltohexaose [extracellular] → ADP [cytosol] + H+ [cytosol] + Phosphate [cytosol] + Maltohexaose [cytosol] | several | - | CAETHG_RS06295 | -
D-xylose transport in via proton symport | H+ [extracellular] + Xylose [extracellular] ⇌ H+ [cytosol] + Xylose [cytosol] | several | - | - | -
Taurine-ABC transport | ATP [cytosol] + H2O [cytosol] + Taurine [extracellular] → ADP [cytosol] + H+ [cytosol] + Phosphate [cytosol] + Taurine [cytosol] | several | 3.6.3.36, 3.A.1.17.- | - | -
D-gluconate transport via proton symport | H+ [extracellular] + GLCN [extracellular] ⇌ H+ [cytosol] + GLCN [cytosol] | several | - | CAETHG_RS10680 or CAETHG_RS15960 or CAETHG_RS03860 | -
Dipeptide transport via ABC system (ala-gln) | ATP [cytosol] + H2O [cytosol] + Ala-Gln [extracellular] → ADP [cytosol] + H+ [cytosol] + Phosphate [cytosol] + Ala-Gln [cytosol] | several | 3.6.3.23, 3.A.1.5.- | CAETHG_RS07520 | -
L-valine transport in via proton symport | H+ [extracellular] + L-Valine [extracellular] ⇌ H+ [cytosol] + L-Valine [cytosol] | several | - | CAETHG_RS19045 | -
Ammonia transport via diffusion | NH3 [extracellular] ⇌ NH3 [cytosol] | several | - | CAETHG_RS12145 | -
Hypoxanthine ion-coupled transport | H+ [extracellular] + HYXN [extracellular] ⇌ H+ [cytosol] + HYXN [cytosol] | several | - | CAETHG_RS14455 or CAETHG_RS02195 | -
SERt2 | H+ [extracellular] + L-Serine [extracellular] ⇌ H+ [cytosol] + L-Serine [cytosol] | several | 2.A.42.-.- | CAETHG_RS12240 or CAETHG_RS09250 or CAETHG_RS14390 or CAETHG_RS19125 | -
Potassium ABC transporter | ATP [cytosol] + H2O [cytosol] + K+ [extracellular] → ADP [cytosol] + H+ [cytosol] + Phosphate [cytosol] + K+ [cytosol] | several | 3.6.3.10, 3.6.3.12 | CAETHG_RS08720 or CAETHG_RS08710 or CAETHG_RS08715 | -
iron (II) transport via ABC system | ATP [cytosol] + H2O [cytosol] + Fe2+ [extracellular] → ADP [cytosol] + H+ [cytosol] + Phosphate [cytosol] + Fe2+ [cytosol] | several | - | CAETHG_RS01205 or CAETHG_RS17095 | -
Cytidine ion-coupled transport | H+ [extracellular] + Cytidine [extracellular] ⇌ H+ [cytosol] + Cytidine [cytosol] | several | - | CAETHG_RS19245 | -
deoxyguanosine transport in via proton symport | H+ [extracellular] + Deoxyguanosine [extracellular] ⇌ H+ [cytosol] + Deoxyguanosine [cytosol] | several | - | CAETHG_RS19245 | -
Isethionate transport via ABC system | ATP [cytosol] + H2O [cytosol] + Isethionate [extracellular] → ADP [cytosol] + H+ [cytosol] + Phosphate [cytosol] + Isethionate [cytosol] | several | - | - | -
chlorideion transport out via diffusion | Cl [extracellular] ⇌ Cl [cytosol] | several | - | CAETHG_RS01840 | -
Biotin ABC transporter | ATP [cytosol] + H2O [cytosol] + BIOT [extracellular] → ADP [cytosol] + H+ [cytosol] + Phosphate [cytosol] + BIOT [cytosol] | several | - | CAETHG_RS02415 | -
Dipeptide transport via ABC system (gly-glu) | ATP [cytosol] + H2O [cytosol] + gly-glu-L [extracellular] → ADP [cytosol] + H+ [cytosol] + Phosphate [cytosol] + gly-glu-L [cytosol] | several | - | CAETHG_RS07520 | -
manganese transport in via proton symport | H+ [extracellular] + Mn2+ [extracellular] → H+ [cytosol] + Mn2+ [cytosol] | several | 2.A.55.-.- | CAETHG_RS18155 or CAETHG_RS06410 or CAETHG_RS10095 or CAETHG_RS07175 | -
glucuronate transport in via proton symport | H+ [extracellular] + Glucuronate [extracellular] ⇌ H+ [cytosol] + Glucuronate [cytosol] | several | 2.A.1.14.- | CAETHG_RS12060 or CAETHG_RS08620 | -
Zinc-ABC transport | ATP [cytosol] + H2O [cytosol] + Zn2+ [extracellular] → ADP [cytosol] + H+ [cytosol] + Phosphate [cytosol] + Zn2+ [cytosol] | several | 3.A.1.15.-, 7.2.2.s | CAETHG_RS05305 and (CAETHG_RS01500 or CAETHG_RS08105) and CAETHG_RS05310 | -
Uridine ion-coupled transport | H+ [extracellular] + Uridine [extracellular] ⇌ H+ [cytosol] + Uridine [cytosol] | several | - | CAETHG_RS19245 | -
melibiose transport in via symport | H+ [extracellular] + Melibiose [extracellular] ⇌ H+ [cytosol] + Melibiose [cytosol] | several | - | CAETHG_RS00660 | -
phosphate ABC transporter permease protein | PPi [cytosol] + H+ [cytosol] → H+ [extracellular] + PPi [extracellular] | several | - | CAETHG_RS16340 | -
Thymidine ion-coupled transport | H+ [extracellular] + Thymidine [extracellular] ⇌ H+ [cytosol] + Thymidine [cytosol] | several | - | CAETHG_RS19245 | -
Potassium uptake | K+ [extracellular] ⇌ K+ [cytosol] | several | 1.A.1.-.- | CAETHG_RS10300 | -
ethanesulfonate transport via ABC system | ATP [cytosol] + H2O [cytosol] + ethanesulfonate [extracellular] → ADP [cytosol] + H+ [cytosol] + Phosphate [cytosol] + ethanesulfonate [cytosol] | several | - | - | -
Dipeptide transport via ABC system (gly-gln) | ATP [cytosol] + H2O [cytosol] + Gly-Gln [extracellular] → ADP [cytosol] + H+ [cytosol] + Phosphate [cytosol] + Gly-Gln [cytosol] | several | 3.6.3.23, 3.A.1.5.- | CAETHG_RS07520 | -
Branched chain amino acid:H+ symporter (Isoleucine) | H+ [extracellular] + L-Isoleucine [extracellular] ⇌ H+ [cytosol] + L-Isoleucine [cytosol] | several | - | CAETHG_RS19045 | -
Dipeptide transport via ABC system (gly-asn) | ATP [cytosol] + H2O [cytosol] + gly-asn-L [extracellular] → ADP [cytosol] + H+ [cytosol] + Phosphate [cytosol] + gly-asn-L [cytosol] | several | 3.A.1.5.- | CAETHG_RS07520 | -
cadmium transport out via ABC system | ATP [cytosol] + H2O [cytosol] + Cd2+ [cytosol] → ADP [cytosol] + H+ [cytosol] + Phosphate [cytosol] + Cd2+ [extracellular] | several | 3.6.3.3, 3.6.3.46, 3.A.3.-.- | CAETHG_RS04295 or CAETHG_RS02640 | -
Maltotriose transport via ABC system | ATP [cytosol] + H2O [cytosol] + Amylotriose [extracellular] → ADP [cytosol] + H+ [cytosol] + Phosphate [cytosol] + Amylotriose [cytosol] | several | 3.6.3.18 | - | -
cytosine transport in via proton symport | H+ [extracellular] + Cytosine [extracellular] ⇌ H+ [cytosol] + Cytosine [cytosol] | several | - | CAETHG_RS19875 or CAETHG_RS17850 | -
L-methionine S-oxide transport via ABC system | ATP [cytosol] + H2O [cytosol] + L-Methionine S-oxide [extracellular] → ADP [cytosol] + H+ [cytosol] + Phosphate [cytosol] + L-Methionine S-oxide [cytosol] | several | - | - | -
cysteate transport via ABC system | ATP [cytosol] + H2O [cytosol] + L-Cysteate [extracellular] → ADP [cytosol] + H+ [cytosol] + Phosphate [cytosol] + L-Cysteate [cytosol] | several | - | - | -
Mercury (Hg+2) ABC transporter | ATP [cytosol] + H2O [cytosol] + Hg2+ [cytosol] → ADP [cytosol] + H+ [cytosol] + Phosphate [cytosol] + Hg2+ [extracellular] | several | - | CAETHG_RS04295 or CAETHG_RS02640 | -
butanesulfonate transport via ABC system | ATP [cytosol] + H2O [cytosol] + butanesulfonate [extracellular] → ADP [cytosol] + H+ [cytosol] + Phosphate [cytosol] + butanesulfonate [cytosol] | several | - | - | -
sulfate transport in via proton symport | H+ [extracellular] + Sulfate [extracellular] ⇌ H+ [cytosol] + Sulfate [cytosol] | several | 2.A.53.-.- | - | -
galacturonate transport in via proton symport | H+ [extracellular] + D-Galacturonate [extracellular] ⇌ H+ [cytosol] + D-Galacturonate [cytosol] | several | 2.A.1.14.- | CAETHG_RS12060 or CAETHG_RS08620 | -
L-lactate reversible transport via proton symport | H+ [extracellular] + L-Lactate [extracellular] ⇌ H+ [cytosol] + L-Lactate [cytosol] | several | - | CAETHG_RS01180 | -
Dipeptide transport via ABC system (ala-gly) | ATP [cytosol] + H2O [cytosol] + L-alanylglycine [extracellular] → ADP [cytosol] + H+ [cytosol] + Phosphate [cytosol] + L-alanylglycine [cytosol] | several | 3.6.3.23, 3.A.1.5.- | CAETHG_RS07520 | -
MOPS transport via ABC system | ATP [cytosol] + H2O [cytosol] + MOPS [extracellular] → ADP [cytosol] + H+ [cytosol] + Phosphate [cytosol] + MOPS [cytosol] | several | - | - | -
deoxyuridine transport in via proton symport | H+ [extracellular] + Deoxyuridine [extracellular] ⇌ H+ [cytosol] + Deoxyuridine [cytosol] | several | - | CAETHG_RS19245 | -
D-Galactose ABC transport | ATP [cytosol] + H2O [cytosol] + Galactose [extracellular] → ADP [cytosol] + H+ [cytosol] + Phosphate [cytosol] + Galactose [cytosol] | several | - | - | -
Cob(1)alamin transport via ABC system | ATP [cytosol] + H2O [cytosol] + Cbl [extracellular] → ADP [cytosol] + H+ [cytosol] + Phosphate [cytosol] + Cbl [cytosol] | several | 3.6.3.33 | - | -
Thiamine transport in via proton symport | H+ [extracellular] + Thiamin [extracellular] → H+ [cytosol] + Thiamin [cytosol] | several | - | CAETHG_RS19875 or CAETHG_RS17850 | -
L-tryptophan transport in via proton symport | H+ [extracellular] + L-Tryptophan [extracellular] ⇌ H+ [cytosol] + L-Tryptophan [cytosol] | several | 2.A.3.1.- | CAETHG_RS04260 | -
Proton sodium antiport | H+ [cytosol] + Na+ [extracellular] ⇌ Na+ [cytosol] + H+ [extracellular] | several | - | ((CAETHG_RS09110 or CAETHG_RS14665) and CAETHG_RS14705) or CAETHG_RS04545 or CAETHG_RS14705 | -
Dipeptide transport via ABC system (gly-met) | ATP [cytosol] + H2O [cytosol] + Gly-Met [extracellular] → ADP [cytosol] + H+ [cytosol] + Phosphate [cytosol] + Gly-Met [cytosol] | several | 3.6.3.23, 3.A.1.5.- | CAETHG_RS07520 | -
Uracil ion-coupled transport | H+ [extracellular] + Uracil [extracellular] ⇌ H+ [cytosol] + Uracil [cytosol] | several | 2.A.40.-.- | CAETHG_RS02010 or CAETHG_RS15540 or CAETHG_RS19875 or CAETHG_RS17850 | -
Lead (Pb+2) ABC transporter | ATP [cytosol] + H2O [cytosol] + Pb [cytosol] → ADP [cytosol] + H+ [cytosol] + Phosphate [cytosol] + Pb [extracellular] | several | - | CAETHG_RS04295 or CAETHG_RS02640 | -
ADNt2r | H+ [extracellular] + Adenosine [extracellular] ⇌ H+ [cytosol] + Adenosine [cytosol] | several | - | CAETHG_RS19245 | -
cobalt transport in/out via permease (no H+) | Co2+ [cytosol] ⇌ Co2+ [extracellular] | several | - | CAETHG_RS01345 or CAETHG_RS14785 | -
D-alanine transport in via proton symport | H+ [extracellular] + D-Alanine [extracellular] ⇌ H+ [cytosol] + D-Alanine [cytosol] | several | 2.A.3.1.- | - | -
Maltose-ABC transport | ATP [cytosol] + H2O [cytosol] + Maltose [extracellular] → ADP [cytosol] + H+ [cytosol] + Phosphate [cytosol] + Maltose [cytosol] | several | 3.6.3.18, 3.6.3.19, 3.A.1.1.- | - | -
Gly-Phe ABC transporters | ATP [cytosol] + H2O [cytosol] + Gly-Phe [extracellular] → ADP [cytosol] + Phosphate [cytosol] + Gly-Phe [cytosol] | several | 3.A.1.5.- | CAETHG_RS07520 | -
Urea transport via facilitate diffusion | Urea [extracellular] ⇌ Urea [cytosol] | several | - | - | -
Putrescine-ABC transport | ATP [cytosol] + H2O [cytosol] + Putrescine [extracellular] → ADP [cytosol] + H+ [cytosol] + Phosphate [cytosol] + Putrescine [cytosol] | several | 3.6.3.31 | - | -
Cobalamin uptake in via ABC transport | ATP [cytosol] + H2O [cytosol] + Vitamin B12r [extracellular] → ADP [cytosol] + H+ [cytosol] + Phosphate [cytosol] + Vitamin B12r [cytosol] | several | 3.6.3.33 | CAETHG_RS13145 and CAETHG_RS13140 and CAETHG_RS13135 | -
Dipeptide transport via ABC system (ala-thr) | ATP [cytosol] + H2O [cytosol] + ala-L-Thr-L [extracellular] → ADP [cytosol] + H+ [cytosol] + ala-L-Thr-L [cytosol] + Phosphate [cytosol] | several | 3.A.1.5.- | CAETHG_RS07520 | -
D-Methionine-ABC transport | ATP [cytosol] + H2O [cytosol] + D-Methionine [extracellular] → ADP [cytosol] + H+ [cytosol] + Phosphate [cytosol] + D-Methionine [cytosol] | several | 7.4.2.j | - | -
Dipeptide transport via ABC system (gly-pro-L) | ATP [cytosol] + H2O [cytosol] + gly-pro-L [extracellular] → ADP [cytosol] + H+ [cytosol] + Phosphate [cytosol] + gly-pro-L [cytosol] | several | 3.A.1.5.- | CAETHG_RS07520 | -
allantoin transport in via proton symport | H+ [extracellular] + Allantoin [extracellular] ⇌ H+ [cytosol] + Allantoin [cytosol] | several | - | CAETHG_RS17865 or CAETHG_RS19875 or CAETHG_RS17850 | -
riboflavin transport in/out via proton symport | H+ [extracellular] + Riboflavin [extracellular] ⇌ H+ [cytosol] + Riboflavin [cytosol] | several | - | CAETHG_RS11680 | -
Branched chain amino acid:H+ symporter (Leucine) | H+ [extracellular] + L-Leucine [extracellular] ⇌ H+ [cytosol] + L-Leucine [cytosol] | several | - | CAETHG_RS19045 | -
Deoxycytidine ion-coupled transport | H+ [extracellular] + Deoxycytidine [extracellular] ⇌ H+ [cytosol] + Deoxycytidine [cytosol] | several | - | CAETHG_RS19245 | -
Fe3+-ABC transport | ATP [cytosol] + H2O [cytosol] + fe3 [extracellular] → ADP [cytosol] + H+ [cytosol] + Phosphate [cytosol] + fe3 [cytosol] | several | 3.6.3.30, 7.2.2.e | - | -
transport of 4-hydroxybenzyl alcohol [extraorganism-cytosol](passive) | 4-Hydroxy-benzylalcohol [cytosol] → 4-Hydroxy-benzylalcohol [extracellular] | several | - | - | -
calcium transport in/out via proton antiporter | H+ [cytosol] + Ca2+ [extracellular] → H+ [extracellular] + Ca2+ [cytosol] | several | 2.A.19.-.- | - | -
Glycoaldehydye reversible transport | Glycolaldehyde [cytosol] → Glycolaldehyde [extracellular] | several | - | - | -
formate transport in via proton symport | H+ [extracellular] + Formate [extracellular] ⇌ H+ [cytosol] + Formate [cytosol] | several | - | CAETHG_1601 | -
formate dehydrogenase (quinone-8: 2 protons) | 3 H+ [cytosol] + Formate [cytosol] + Ubiquinone-8 [cytosol] → CO2 [cytosol] + 2 H+ [extracellular] + Ubiquinol-8 [cytosol] | several | 1.2.2.1 | - | - Closed in the default model.
Hydrogen transport | H2 [extracellular] ⇌ H2 [cytosol] | several | - | - | -
Rnf complex | 3 H+ [cytosol] + NAD [cytosol] + Reducedferredoxin [cytosol] ⇌ NADH [cytosol] + 2 H+ [extracellular] + Oxidizedferredoxin [cytosol] | several | - | CAETHG_RS15840 and CAETHG_RS15845 and CAETHG_RS15850 and CAETHG_RS15855 and CAETHG_RS15860 and CAETHG_RS15865 | -
Fructose transport via PEP:Pyr PTS (f6p generating) | Phosphoenolpyruvate [cytosol] + D-Fructose [extracellular] → Pyruvate [cytosol] + D-fructose-6-phosphate [cytosol] | several | - | CAETHG_RS03205 or CAETHG_RS03210 or CAETHG_RS03215 or CAETHG_RS00675 | - Closed in the default model.
transport of 2,3-butanediol [extraorganism-cytosol](passive) | 2,3-Butanediol [cytosol] ⇌ BDOH [extracellular] | several | - | - | -
sulfate transport exchange via proton symport | H+ [extracellular] + Sulfite [extracellular] ⇌ H+ [cytosol] + Sulfite [cytosol] | several | - | - | -
Hydrogen-sulfide:ferredoxin oxidoreductase with PMF | Sulfite [cytosol] + 7 H+ [extracellular] + 3 Reducedferredoxin [cytosol] → 3 H2O [cytosol] + H2S [cytosol] + 3 Oxidizedferredoxin [cytosol] | several | - | CAETHG_RS02095 or CAETHG_RS02100 or CAETHG_RS02105 or CAETHG_RS02930 or CAETHG_RS02935 | -
Rhamnose utilization | L-Rhamnose [cytosol] ⇌ L-Rhamnose [extracellular] | several | - | - | -
Arabinose PTS | H+ [extracellular] + L-Arabinose [cytosol] ⇌ H+ [cytosol] + L-Arabinose [extracellular] | several | - | - | -
4-aminobutanal transport | 4-Aminobutanal [cytosol] ⇌ 4-Aminobutanal [extracellular] | several | - | - | -
D lactate transport | D-Lactate [cytosol] ⇌ D-Lactate [extracellular] | several | - | - | -
rxnmolyb | ATP [cytosol] + H2O [cytosol] + Molybdate [extracellular] ⇌ ADP [cytosol] + H+ [cytosol] + Phosphate [cytosol] + Molybdate [cytosol] | several | - | - | -
CitTrans | H+ [extracellular] + Citrulline [extracellular] ⇌ H+ [cytosol] + Citrulline [cytosol] | several | - | - | -
ArgABC | ATP [cytosol] + H2O [cytosol] + L-Arginine [extracellular] → ADP [cytosol] + H+ [cytosol] + L-Arginine [cytosol] + Phosphate [cytosol] | several | - | - | -
GluABC | ATP [cytosol] + H2O [cytosol] + L-Glutamate [extracellular] → ADP [cytosol] + H+ [cytosol] + Phosphate [cytosol] + L-Glutamate [cytosol] | several | - | - | -
GluTrans | L-Glutamate [extracellular] + H+ [extracellular] ⇌ H+ [cytosol] + L-Glutamate [cytosol] | several | - | - | -
CysABC | ATP [cytosol] + H2O [cytosol] + L-Cysteine [extracellular] → ADP [cytosol] + H+ [cytosol] + Phosphate [cytosol] + L-Cysteine [cytosol] | several | - | - | -
CysTrans | H+ [extracellular] + L-Cysteine [extracellular] ⇌ H+ [cytosol] + L-Cysteine [cytosol] | several | - | - | -
AlaTrans | H+ [extracellular] + L-Alanine [extracellular] → H+ [cytosol] + L-Alanine [cytosol] | several | - | - | -
ThrTrans | H+ [extracellular] + L-Threonine [extracellular] ⇌ L-Threonine [cytosol] + H+ [cytosol] | several | - | - | -
HisTrans | H+ [extracellular] + L-Histidine [extracellular] ⇌ H+ [cytosol] + L-Histidine [cytosol] | several | - | - | -
FormTrans | H+ [extracellular] + Formamide [extracellular] ⇌ H+ [cytosol] + Formamide [cytosol] | several | - | - | -
GlnABC | ATP [cytosol] + H2O [cytosol] + L-Glutamine [extracellular] → ADP [cytosol] + H+ [cytosol] + Phosphate [cytosol] + L-Glutamine [cytosol] | several | - | - | -
GlnTrans | H+ [extracellular] + L-Glutamine [extracellular] → H+ [cytosol] + L-Glutamine [cytosol] | several | - | - | -
IsoButTrans | n-Butanol [extracellular] ⇌ n-Butanol [cytosol] | several | - | - | -
MBTrans | Isoamyl alcohol [extracellular] ⇌ Isoamyl alcohol [cytosol] | several | - | - | -
nadiffusion | Na+ [extracellular] → Na+ [cytosol] | several | - | - | - Closed in the default model.
PheTrans | H+ [extracellular] + L-Phenylalanine [extracellular] ⇌ H+ [cytosol] + L-Phenylalanine [cytosol] | several | - | - | -
AsnTrans | H+ [extracellular] + L-Asparagine [extracellular] ⇌ H+ [cytosol] + L-Asparagine [cytosol] | several | - | - | -
TyrTrans | H+ [extracellular] + L-Tyrosine [extracellular] ⇌ H+ [cytosol] + L-Tyrosine [cytosol] | several | - | - | -
magnesium transport in/out via permease (no H+) | Mg [cytosol] ⇌ Mg [extracellular] | several | 1.A.35.-.- | CAETHG_RS01345 or CAETHG_RS14785 | -
magnesium transport via ABC system | ATP [cytosol] + H2O [cytosol] + Mg [extracellular] → ADP [cytosol] + H+ [cytosol] + Phosphate [cytosol] + Mg [cytosol] | several | 3.6.3.2, 7.2.2.m | - | -
D-Ribose ABC transport | ATP [cytosol] + H2O [cytosol] + D-Ribose [extracellular] → ADP [cytosol] + H+ [cytosol] + Phosphate [cytosol] + D-Ribose [cytosol] | several | 3.6.3.17 | - | -
D-ribose transport out via ABC system | ATP [cytosol] + H2O [cytosol] + D-Ribose [cytosol] → ADP [cytosol] + H+ [cytosol] + Phosphate [cytosol] + D-Ribose [extracellular] | several | 3.A.1.2.- | - | -
Copper transport via ABC system | ATP [cytosol] + H2O [cytosol] + Cu2+ [extracellular] → ADP [cytosol] + H+ [cytosol] + Phosphate [cytosol] + Cu2+ [cytosol] | several | - | CAETHG_RS04295 or CAETHG_RS02640 | -
Copper export via ATPase | ATP [cytosol] + H2O [cytosol] + Cu2+ [cytosol] → ADP [cytosol] + H+ [cytosol] + Phosphate [cytosol] + Cu2+ [extracellular] | several | 3.6.3.-, 3.6.3.4, 3.A.3.-.- | CAETHG_RS04295 or CAETHG_RS02640 | -
Nickel-ABC transport | ATP [cytosol] + H2O [cytosol] + Ni2+ [extracellular] → ADP [cytosol] + H+ [cytosol] + Phosphate [cytosol] + Ni2+ [cytosol] | several | 3.6.3.24, 7.2.2.i | - | -
nickel transport in/out via proton antiporter | H+ [extracellular] + Ni2+ [cytosol] ⇌ H+ [cytosol] + Ni2+ [extracellular] | several | - | - | -
AspABC | ATP [cytosol] + H2O [cytosol] + L-Aspartate [extracellular] → ADP [cytosol] + H+ [cytosol] + H+ [cytosol] + Phosphate [cytosol] + L-Aspartate [cytosol] | several | - | - | -
AspTrans | H+ [extracellular] + L-Aspartate [cytosol] ⇌ H+ [cytosol] + L-Aspartate [extracellular] | several | - | - | -